# Peroxisome - Cupriavidus sp. EM10
KEGG pathway cupe04146
Organism: Cupriavidus sp. EM10 (Prokaryotes > Bacteria > Betaproteobacteria > Cupriavidus)
Projected from a reference pathway through KEGG orthologs, so not all of it need apply to this organism.
Only part of this genome's gene assignments is listed here.
Class: Cellular Processes > Transport and catabolism

[Genes]
  KLP38_21965: aminotransferase class V-fold PLP-dependent enzyme [K00830; EC 2.6.1.44, 2.6.1.45, 2.6.1.51]
  KLP38_13480: malonyl-CoA decarboxylase [K01578; EC 4.1.1.9]
  KLP38_00695: hydroxymethylglutaryl-CoA lyase [K01640; EC 4.1.3.4]
  KLP38_10320: hydroxymethylglutaryl-CoA lyase [K01640; EC 4.1.3.4]
  KLP38_18880: hydroxymethylglutaryl-CoA lyase [K01640; EC 4.1.3.4]
